Microbial metabolism in diverse environments - Monopterus albus (swamp eel) (part 2 of 2)
KEGG pathway malb01120
Organism: Monopterus albus (swamp eel) (Eukaryotes > Animals > Fishes > other Teleostei)
Genes are placed on KEGG's reference pathway by orthology. The organism may not use every step.

Further reactions:
- L-Glutamate <=> 4-Aminobutanoate. L-Glutamate <=> 4-Aminobutanoate + CO2 (R00261, EC 4.1.1.15). Catalysed by glutamate decarboxylase: gad1a (109958139), 109958140, gad2 (109959836), gad1b (109974049).
- 4-Aminobutanoate <=> Succinate semialdehyde. 4-Aminobutanoate + 2-Oxoglutarate <=> Succinate semialdehyde + L-Glutamate (R01648, EC 2.6.1.19). Catalysed by 4-aminobutyrate aminotransferase / (S)-3-amino-2-methylpropionate transaminase: abat (109964797).
- L-Glutamate <=> L-Glutamyl-tRNA(Glu). tRNA(Glu) + L-Glutamate + ATP <=> L-Glutamyl-tRNA(Glu) + Diphosphate + AMP (R05578, EC 6.1.1.17). Catalysed by glutamyl-tRNA synthetase: ears2 (109953236); bifunctional glutamyl/prolyl-tRNA synthetase: eprs1 (109955847).
- 5-Aminolevulinate <=> Porphobilinogen. 2 5-Aminolevulinate <=> Porphobilinogen + 2 H2O (R00036, EC 4.2.1.24). Catalysed by porphobilinogen synthase: alad (109968680).
- Porphobilinogen <=> Hydroxymethylbilane. 4 Porphobilinogen + H2O <=> Hydroxymethylbilane + 4 Ammonia (R00084, EC 2.5.1.61). Catalysed by hydroxymethylbilane synthase: hmbs (109972103).
- Hydroxymethylbilane <=> Uroporphyrinogen III. Hydroxymethylbilane <=> Uroporphyrinogen III + H2O (R03165, EC 4.2.1.75). Catalysed by uroporphyrinogen-III synthase: uros (109962977).
- Isocitrate <=> 2-Oxoglutarate. Isocitrate + NAD+ <=> 2-Oxoglutarate + CO2 + NADH + H+ (R00709, EC 1.1.1.41). Catalysed by isocitrate dehydrogenase (NAD+): idh3b (109956184), idh3a (109961643), idh3g (109972176).
- 3-Phospho-D-glycerate <=> 3-Phosphonooxypyruvate. 3-Phospho-D-glycerate + NAD+ <=> 3-Phosphonooxypyruvate + NADH + H+ (R01513, EC 1.1.1.95). Catalysed by D-3-phosphoglycerate dehydrogenase / 2-oxoglutarate reductase: phgdh (109958150).
- D-Ribose 5-phosphate <=> 5-Phospho-alpha-D-ribose 1-diphosphate. ATP + D-Ribose 5-phosphate <=> AMP + 5-Phospho-alpha-D-ribose 1-diphosphate (R01049, EC 2.7.6.1). Catalysed by ribose-phosphate pyrophosphokinase: prps2 (109960553), prps1b (109968405).
- L-Pipecolate <=> (S)-2,3,4,5-Tetrahydropyridine-2-carboxylate. L-Pipecolate + Oxygen <=> (S)-2,3,4,5-Tetrahydropyridine-2-carboxylate + Hydrogen peroxide (R02204, EC 1.5.3.7). Catalysed by sarcosine oxidase / L-pipecolate oxidase: pipox (109953385).
- L-2-Aminoadipate 6-semialdehyde <=> L-2-Aminoadipate. L-2-Aminoadipate 6-semialdehyde + NAD+ + H2O <=> L-2-Aminoadipate + NADH + H+ (R03102, EC 1.2.1.31). Catalysed by aldehyde dehydrogenase family 7 member A1: aldh7a1.
- L-2-Aminoadipate 6-semialdehyde <=> L-2-Aminoadipate. L-2-Aminoadipate 6-semialdehyde + NADP+ + H2O <=> L-2-Aminoadipate + NADPH + H+ (R03103, EC 1.2.1.31). Catalysed by aldehyde dehydrogenase family 7 member A1: aldh7a1.
- L-Serine <=> 5,10-Methylenetetrahydromethanopterin. L-Serine + 5,6,7,8-Tetrahydromethanopterin <=> 5,10-Methylenetetrahydromethanopterin + Glycine + H2O (R09099, EC 2.1.2.1). Catalysed by glycine hydroxymethyltransferase: shmt1, shmt2.
- 2-Phospho-D-glycerate <=> 3-Phospho-D-glycerate (R01518, EC 5.4.2.11). Catalysed by 2,3-bisphosphoglycerate-dependent phosphoglycerate mutase: pgam1b (109957810), 109961103, pgam2 (109965661); bisphosphoglycerate/phosphoglycerate mutase: bpgm (109951197).
- alpha-D-Glucose 6-phosphate <=> beta-D-Fructose 6-phosphate (R02740, EC 5.3.1.9). Catalysed by glucose-6-phosphate isomerase: gpib, gpia.
- Homogentisate <=> 4-Maleylacetoacetate. Homogentisate + Oxygen <=> 4-Maleylacetoacetate (R02519, EC 1.13.11.5). Catalysed by homogentisate 1,2-dioxygenase: hgd (109965546).
- 4-Maleylacetoacetate <=> 4-Fumarylacetoacetate (R03181, EC 5.2.1.2). Catalysed by maleylacetoacetate isomerase: gstz1 (109955161).
- 3-Fumarylpyruvate <=> Fumarate + Pyruvate. 3-Fumarylpyruvate + H2O <=> Fumarate + Pyruvate (R01085, EC 3.7.1.5). Catalysed by acylpyruvate hydrolase: fahd1 (109969533).
- Gentisate aldehyde <=> 2,5-Dihydroxybenzoate. 2,5-Dihydroxybenzoate + Hydrogen peroxide <=> Gentisate aldehyde + Oxygen + H2O (R02657, EC 1.2.3.1). Catalysed by aldehyde oxidase: aox6 (109955752).
- S-(Hydroxymethyl)glutathione <=> S-Formylglutathione. S-(Hydroxymethyl)glutathione + NAD+ <=> S-Formylglutathione + NADH + H+ (R06983, EC 1.1.1.284). Catalysed by S-(hydroxymethyl)glutathione dehydrogenase / alcohol dehydrogenase: 109952670, 109953923, 109964300, 109964312, 109964984, 109964985.
- S-Formylglutathione <=> Formate. S-Formylglutathione + H2O <=> Formate + Glutathione (R00527, EC 3.1.2.12). Catalysed by S-formylglutathione hydrolase: esd (109972603).
- 5-Methyltetrahydrofolate <=> 5,10-Methylenetetrahydrofolate. 5-Methyltetrahydrofolate + NADP+ <=> 5,10-Methylenetetrahydrofolate + NADPH + H+ (R01224, EC 1.5.1.53). Catalysed by methylenetetrahydrofolate reductase (NADPH): mthfr (109951049).
- D-Gluconic acid <=> 6-Phospho-D-gluconate. ATP + D-Gluconic acid <=> ADP + 6-Phospho-D-gluconate (R01737, EC 2.7.1.12). Catalysed by gluconokinase: idnk (109961543).
- Urate <=> 5-Hydroxyisourate. Urate + Oxygen + H2O <=> 5-Hydroxyisourate + Hydrogen peroxide (R02106, EC 1.7.3.3). Catalysed by urate oxidase: uox (109958355).
- 5-Hydroxyisourate <=> 5-Hydroxy-2-oxo-4-ureido-2,5-dihydro-1H-imidazole-5-carboxylate. 5-Hydroxyisourate + H2O <=> 5-Hydroxy-2-oxo-4-ureido-2,5-dihydro-1H-imidazole-5-carboxylate (R06601, EC 3.5.2.17). Catalysed by 5-hydroxyisourate hydrolase: 109956376, uraha (109963198).
- (S)-Allantoin <=> Allantoate. (S)-Allantoin + H2O <=> Allantoate (R02425, EC 3.5.2.5). Catalysed by allantoinase: 109965710.
- Allantoate <=> (S)-Ureidoglycolate + Urea. Allantoate + H2O <=> (S)-Ureidoglycolate + Urea (R02422, EC 3.5.3.4). Catalysed by allantoicase: allc (109974482).
- Ammonia <=> L-Glutamine. ATP + L-Glutamate + Ammonia <=> ADP + Orthophosphate + L-Glutamine (R00253, EC 6.3.1.2). Catalysed by glutamine synthetase: glula (109957714), glulb (109965672), 109970913.
- 1,3,7-Trimethyluric acid <=> 3,6,8-Trimethylallantoin. 1,3,7-Trimethyluric acid + Oxygen + 2 H2O <=> 3,6,8-Trimethylallantoin + CO2 + Hydrogen peroxide (R07981, EC 1.7.3.3). Catalysed by urate oxidase: uox.
- 3'-Phosphoadenylyl sulfate <=> Adenylyl sulfate. 3'-Phosphoadenylyl sulfate + H2O <=> Adenylyl sulfate + Orthophosphate (R00508, EC 3.1.3.7). Catalysed by 3'(2'), 5'-bisphosphate nucleotidase: bpnt1 (109962347); Golgi-resident PAP phosphatase: 109963703, 109967651.
- Sulfite <=> Sulfate. Sulfite + Oxygen + H2O <=> Sulfate + Hydrogen peroxide (R00533, EC 1.8.3.1). Catalysed by sulfite oxidase: suox (109956275).
- Hydrogen sulfide <=> S-Sulfanylglutathione. Hydrogen sulfide + Glutathione + Quinone <=> S-Sulfanylglutathione + Hydroquinone (R11929, EC 1.8.5.8). Catalysed by eukaryotic sulfide quinone oxidoreductase: 109954036, sqor (109972679), 109972685.
- S-Sulfanylglutathione <=> Sulfite. S-Sulfanylglutathione + Oxygen + H2O <=> Glutathione + Sulfite (R08678, EC 1.13.11.18). Catalysed by sulfur dioxygenase: ethe1 (109954710), 109954711.
- Methanethiol <=> Hydrogen sulfide. Methanethiol + Oxygen + H2O <=> Hydrogen sulfide + Formaldehyde + Hydrogen peroxide (R01851, EC 1.8.3.4). Catalysed by methanethiol oxidase: selenbp1 (109970829).
- Thiosulfate <=> Sulfite. Thiosulfate + Cyanide ion <=> Sulfite + Thiocyanate (R01931, EC 2.8.1.1). Catalysed by thiosulfate/3-mercaptopyruvate sulfurtransferase: mpst (109951607), mpst (109972416).
- D-Glucose 1-phosphate <=> UDP-glucose. UTP + D-Glucose 1-phosphate <=> Diphosphate + UDP-glucose (R00289, EC 2.7.7.9). Catalysed by UTP--glucose-1-phosphate uridylyltransferase: 109952289, ugp2b (109961151).
- UDP-glucose <=> UDP-glucuronate. UDP-glucose + H2O + 2 NAD+ <=> UDP-glucuronate + 2 NADH + 2 H+ (R00286, EC 1.1.1.22). Catalysed by UDPglucose 6-dehydrogenase: ugdh (109961332).
- O-Phospho-L-serine <=> L-Serine. O-Phospho-L-serine + H2O <=> L-Serine + Orthophosphate (R00582, EC 3.1.3.3). Catalysed by phosphoserine phosphatase: psph (109960228).
- Ethanol <=> Acetaldehyde. Ethanol + NADP+ <=> Acetaldehyde + NADPH + H+ (R00746, EC 1.1.1.2). Catalysed by alcohol dehydrogenase (NADP+): akr1a1b (109965784).
- Ethanol <=> Acetaldehyde. Ethanol + NAD+ <=> Acetaldehyde + NADH + H+ (R00754, EC 1.1.1.1). Catalysed by S-(hydroxymethyl)glutathione dehydrogenase / alcohol dehydrogenase: 109952670, 109953923, 109964300, 109964312, 109964984, 109964985.
- D-Fructose <=> D-Fructose 1-phosphate. ATP + D-Fructose <=> ADP + D-Fructose 1-phosphate (R00866, EC 2.7.1.3). Catalysed by ketohexokinase: khk (109966909).
- D-Fructose 1-phosphate <=> Glycerone phosphate. D-Fructose 1-phosphate <=> Glycerone phosphate + D-Glyceraldehyde (R02568, EC 4.1.2.13). Catalysed by fructose-bisphosphate aldolase, class I: 109953455, aldocb, aldoca, 109974303.
- alpha-D-Glucose <=> beta-D-Glucose (R01602, EC 5.1.3.3). Catalysed by aldose 1-epimerase: galm (109964355).
- D-Glucono-1,5-lactone <=> D-Gluconic acid. D-Glucono-1,5-lactone + H2O <=> D-Gluconic acid (R01519, EC 3.1.1.17). Catalysed by gluconolactonase: rgn (109971094).
- beta-D-Glucose <=> beta-D-Glucose 6-phosphate. ATP + beta-D-Glucose <=> ADP + beta-D-Glucose 6-phosphate (R01600, EC 2.7.1.1, 2.7.1.2). Catalysed by hexokinase: 109951840, 109954509, 109954510, hk2 (109954849), 109968706; glucokinase: gck (109956568).
- beta-D-Glucose <=> beta-D-Glucose 6-phosphate. beta-D-Glucose + ADP <=> beta-D-Glucose 6-phosphate + AMP (R09086, EC 2.7.1.147). Catalysed by ADP-dependent glucokinase: adpgk2 (109954478), adpgk (109974965).
- alpha-D-Glucose <=> alpha-D-Glucose 6-phosphate. ATP + alpha-D-Glucose <=> ADP + alpha-D-Glucose 6-phosphate (R01786, EC 2.7.1.1, 2.7.1.2). Catalysed by hexokinase: 109951840, 109954509, 109954510, hk2, 109968706; glucokinase: gck.
- alpha-D-Glucose <=> alpha-D-Glucose 6-phosphate. alpha-D-Glucose + ADP <=> alpha-D-Glucose 6-phosphate + AMP (R09085, EC 2.7.1.147). Catalysed by ADP-dependent glucokinase: adpgk2, adpgk.
- D-Glucose 1-phosphate <=> alpha-D-Glucose 6-phosphate (R00959, EC 5.4.2.2). Catalysed by phosphoglucomutase: pgm1 (109961742), 109970620; phosphoglucomutase / phosphopentomutase: pgm2 (109974151).
- Butanoyl-CoA <=> Crotonoyl-CoA. Butanoyl-CoA + FAD <=> FADH2 + Crotonoyl-CoA (R01175, EC 1.3.8.1). Catalysed by butyryl-CoA dehydrogenase: acads (109974764).
- Benzoyl phosphate <=> Benzoate. Benzoyl phosphate + H2O <=> Benzoate + Orthophosphate (R01421, EC 3.6.1.7). Catalysed by acylphosphatase: 109951603, acyp1 (109955165), 109972660.
- D-Glucuronate <=> D-Glucuronate 1-phosphate. ATP + D-Glucuronate <=> ADP + D-Glucuronate 1-phosphate (R01476, EC 2.7.1.43). Catalysed by glucuronokinase: gkup (109972069).
- Pyridoxal <=> 4-Pyridoxate. Pyridoxal + Oxygen + H2O <=> 4-Pyridoxate + Hydrogen peroxide (R01709, EC 1.2.3.1). Catalysed by aldehyde oxidase: aox6.
- Pyridoxamine <=> Pyridoxal. Pyridoxamine + H2O + Oxygen <=> Pyridoxal + Ammonia + Hydrogen peroxide (R01710, EC 1.4.3.5). Catalysed by pyridoxamine 5'-phosphate oxidase: pnpo (109962747).
- Pyridoxine <=> Pyridoxal. Pyridoxine + Oxygen <=> Pyridoxal + Hydrogen peroxide (R01711, EC 1.4.3.5). Catalysed by pyridoxamine 5'-phosphate oxidase: pnpo.
- L-Threonine <=> Glycine. L-Threonine <=> Glycine + Acetaldehyde (R00751, EC 4.1.2.48). Catalysed by threonine aldolase: tha1 (109963024).
- (S)-Lactate <=> Pyruvate. (S)-Lactate + NAD+ <=> Pyruvate + NADH + H+ (R00703, EC 1.1.1.27). Catalysed by L-lactate dehydrogenase: ldhba (109964760), ldhbb (109972523), ldha (109973568).
- epsilon-Caprolactone <=> 6-Hydroxyhexanoic acid. epsilon-Caprolactone + H2O <=> 6-Hydroxyhexanoic acid (R03751, EC 3.1.1.17). Catalysed by gluconolactonase: rgn.
- 6-Hydroxyhexanoic acid <=> Adipate semialdehyde. 6-Hydroxyhexanoic acid + NADP+ <=> Adipate semialdehyde + NADPH + H+ (R05231, EC 1.1.1.2). Catalysed by alcohol dehydrogenase (NADP+): akr1a1b.
- 3-Hydroxy-3-(4-methylpent-3-en-1-yl)glutaryl-CoA <=> 7-Methyl-3-oxo-6-octenoyl-CoA. 3-Hydroxy-3-(4-methylpent-3-en-1-yl)glutaryl-CoA <=> 7-Methyl-3-oxo-6-octenoyl-CoA + Acetate (R08090, EC 4.1.3.4). Catalysed by hydroxymethylglutaryl-CoA lyase: hmgcll1 (109961920), hmgcl (109964975).
- 3-Hydroxy-5-methylhex-4-enoyl-CoA <=> 5-Methyl-3-oxo-4-hexenoyl-CoA. 3-Hydroxy-5-methylhex-4-enoyl-CoA + NAD+ <=> 5-Methyl-3-oxo-4-hexenoyl-CoA + NADH + H+ (R08094, EC 1.1.1.35). Catalysed by 3-hydroxyacyl-CoA dehydrogenase: hadh.
- O-Phospho-L-serine <=> 3-Phosphonooxypyruvate. O-Phospho-L-serine + 2-Oxoglutarate <=> 3-Phosphonooxypyruvate + L-Glutamate (R04173, EC 2.6.1.52). Catalysed by phosphoserine aminotransferase: psat1 (109956498).
- Protoanemonin <=> cis-Acetylacrylate. Protoanemonin + H2O <=> cis-Acetylacrylate (R05510, EC 3.1.1.45). Catalysed by carboxymethylenebutenolidase: cmbl (109965527).
- cis-4-Carboxymethylenebut-2-en-4-olide <=> 2-Maleylacetate. cis-4-Carboxymethylenebut-2-en-4-olide + H2O <=> 2-Maleylacetate (R03893, EC 3.1.1.45). Catalysed by carboxymethylenebutenolidase: cmbl.
- Chloroacetaldehyde <=> Chloroacetic acid. Chloroacetaldehyde + NAD+ + H2O <=> Chloroacetic acid + NADH + H+ (R05286, EC 1.2.1.3). Catalysed by aldehyde dehydrogenase (NAD+): aldh16a1, 109957383, aldh3a2b, aldh2.
- trans-3-Chloro-2-propene-1-ol <=> trans-3-Chloroallyl aldehyde. trans-3-Chloro-2-propene-1-ol + NAD+ <=> trans-3-Chloroallyl aldehyde + NADH + H+ (R05233, EC 1.1.1.1). Catalysed by S-(hydroxymethyl)glutathione dehydrogenase / alcohol dehydrogenase: 109952670, 109953923, 109964300, 109964312, 109964984, 109964985.
- trans-3-Chloroallyl aldehyde <=> trans-3-Chloroacrylic acid. trans-3-Chloroallyl aldehyde + H2O <=> trans-3-Chloroacrylic acid + 2 H+ (R05237, EC 1.2.1.3). Catalysed by aldehyde dehydrogenase (NAD+): aldh16a1, 109957383, aldh3a2b, aldh2.
- cis-3-Chloro-2-propene-1-ol <=> cis-3-Chloroallyl aldehyde. cis-3-Chloro-2-propene-1-ol + NAD+ <=> cis-3-Chloroallyl aldehyde + NADH + H+ (R05234, EC 1.1.1.1). Catalysed by S-(hydroxymethyl)glutathione dehydrogenase / alcohol dehydrogenase: 109952670, 109953923, 109964300, 109964312, 109964984, 109964985.
- cis-3-Chloroallyl aldehyde <=> cis-3-Chloroacrylic acid. cis-3-Chloroallyl aldehyde + H2O <=> cis-3-Chloroacrylic acid + 2 H+ (R05238, EC 1.2.1.3). Catalysed by aldehyde dehydrogenase (NAD+): aldh16a1, 109957383, aldh3a2b, aldh2.
- Phenylacetaldehyde <=> Phenylacetic acid. Phenylacetaldehyde + NAD+ + H2O <=> Phenylacetic acid + NADH + H+ (R02536, EC 1.2.1.5). Catalysed by aldehyde dehydrogenase (NAD(P)+): aldh3b4, aldh3b1.
- Phenylacetaldehyde <=> Phenylacetic acid. Phenylacetaldehyde + NADP+ + H2O <=> Phenylacetic acid + NADPH + H+ (R02537, EC 1.2.1.5). Catalysed by aldehyde dehydrogenase (NAD(P)+): aldh3b4, aldh3b1.
- cis-2-Chloro-4-carboxymethylenebut-2-en-1,4-olide <=> 2-Chloromaleylacetate. cis-2-Chloro-4-carboxymethylenebut-2-en-1,4-olide + H2O <=> 2-Chloromaleylacetate (R05511, EC 3.1.1.45). Catalysed by carboxymethylenebutenolidase: cmbl.
- trans-4-Carboxymethylenebut-2-en-4-olide <=> 2-Maleylacetate. trans-4-Carboxymethylenebut-2-en-4-olide + H2O <=> 2-Maleylacetate (R06838, EC 3.1.1.45). Catalysed by carboxymethylenebutenolidase: cmbl.
- 2,5-Dichloro-carboxymethylenebut-2-en-4-olide <=> 2,5-Dichloro-4-oxohex-2-enedioate. 2,5-Dichloro-carboxymethylenebut-2-en-4-olide + H2O <=> 2,5-Dichloro-4-oxohex-2-enedioate (R06835, EC 3.1.1.45). Catalysed by carboxymethylenebutenolidase: cmbl.
- 1-Hydroxymethylnaphthalene <=> 1-Naphthaldehyde. 1-Hydroxymethylnaphthalene + NAD+ <=> 1-Naphthaldehyde + NADH + H+ (R06917, EC 1.1.1.1). Catalysed by S-(hydroxymethyl)glutathione dehydrogenase / alcohol dehydrogenase: 109952670, 109953923, 109964300, 109964312, 109964984, 109964985.
- (2-Naphthyl)methanol <=> 2-Naphthaldehyde. (2-Naphthyl)methanol + NAD+ <=> 2-Naphthaldehyde + NADH + H+ (R06927, EC 1.1.1.1). Catalysed by S-(hydroxymethyl)glutathione dehydrogenase / alcohol dehydrogenase: 109952670, 109953923, 109964300, 109964312, 109964984, 109964985.
- 2,4-Diamino-6-nitrotoluene <=> 4-Acetamido-2-amino-6-nitrotoluene. 2,4-Diamino-6-nitrotoluene + Acetyl-CoA <=> 4-Acetamido-2-amino-6-nitrotoluene + CoA (R08036, EC 2.3.1.5). Catalysed by arylamine N-acetyltransferase: 109954313, 109955857, 109955859, 109955860.
- Citronellyl-CoA <=> Geranoyl-CoA. Citronellyl-CoA + Acceptor <=> Geranoyl-CoA + Reduced acceptor (R08089, EC 1.3.99.-). Catalysed by citronellyl-CoA dehydrogenase: 109968161.
- 5-Fluoromuconolactone <=> 2-Maleylacetate. 5-Fluoromuconolactone + H2O <=> 2-Maleylacetate + Hydrofluoric acid (R08120, EC 3.1.1.45). Catalysed by carboxymethylenebutenolidase: cmbl.
- 4-Fluoromuconolactone <=> 2-Maleylacetate. 4-Fluoromuconolactone + H2O <=> 2-Maleylacetate + Hydrofluoric acid (R08121, EC 3.1.1.45). Catalysed by carboxymethylenebutenolidase: cmbl.
- L-Fucose <=> L-Fucono-1,5-lactone. L-Fucose + NAD+ <=> L-Fucono-1,5-lactone + NADH + H+ (R08926, EC 1.1.1.122). Catalysed by D-threo-aldose 1-dehydrogenase: hsd17b14 (109963112).
- L-Fuconate <=> 2-Dehydro-3-deoxy-L-fuconate. L-Fuconate <=> 2-Dehydro-3-deoxy-L-fuconate + H2O (R03688, EC 4.2.1.68). Catalysed by L-fuconate dehydratase: enosf1 (109951768).
- 2,3,5-Trichlorodienelactone <=> 2,3,5-Trichloromaleylacetate. 2,3,5-Trichlorodienelactone + H2O <=> 2,3,5-Trichloromaleylacetate (R09136, EC 3.1.1.45). Catalysed by carboxymethylenebutenolidase: cmbl.
- 3-Chloro-2-methyldienelactone <=> 3-Chloro-2-methylmaleylacetate. 3-Chloro-2-methyldienelactone + H2O <=> 3-Chloro-2-methylmaleylacetate (R09220, EC 3.1.1.45). Catalysed by carboxymethylenebutenolidase: cmbl.
- 2-Chloro-5-methyl-cis-dienelactone <=> 2-Chloro-5-methylmaleylacetate. 2-Chloro-5-methyl-cis-dienelactone + H2O <=> 2-Chloro-5-methylmaleylacetate (R09222, EC 3.1.1.45). Catalysed by carboxymethylenebutenolidase: cmbl.

Other genes on the map:
- amacr (109972327): LOW QUALITY PROTEIN: alpha-methylacyl-CoA racemase [K01796; EC 5.1.99.4]
- fuom (109961056): fucose mutarotase [K02431; EC 5.1.3.29]
- pdhx (109968740): dihydrolipoamide dehydrogenase-binding protein of pyruvate dehydrogenase complex [K13997]

Modules complete in this genome:
- Pentose phosphate pathway (Pentose phosphate cycle) (M00004)
- Pentose phosphate pathway, oxidative phase, glucose-6P => ribulose-5P (M00006)
- Pentose phosphate pathway, non-oxidative phase, fructose-6P => ribose-5P (M00007)
